Aminobenzoate degradation in an organism or community that the file does not name
Subsystem of unknown_taxon_SEED_model (freiburgermsu/CommScores), a genome-scale metabolic model of an organism or community that the file does not name. It holds 3 reactions and 10 genes.
The model file names no subsystems; reactions are grouped by the subsystem or pathway that their identifiers have in BiGG, VMH, KEGG or MetaCyc, so a group may be only a fragment of its pathway.

reaction | equation | compartment | EC | gene rule | PMID
rxn03586_c0: vanillate:oxygen oxidoreductase (demethylating) | NADH + O2 + H+ + Vanillate → H2O + NAD + Formaldehyde + Protocatechuate | cytosol | 1.14.13.82 | RP1_S2_assembly.RAST.CDS.2656 or RP1_S2_assembly.RAST.CDS.2656_mRNA or RP1_S2_assembly.RAST.CDS.3132 or RP1_S2_assembly.RAST.CDS.3132_mRNA | -
rxn03869_c0: Acylamide aminohydrolase | H2O + Benzamide → NH3 + Benzoate | cytosol | 3.5.1.4 | RP1_S2_assembly.RAST.CDS.3926 or RP1_S2_assembly.RAST.CDS.3926_mRNA | -
rxn02166_c0: 4-Nitrophenyl phosphate phosphohydrolase | H2O + 4-Nitrophenyl phosphate → Phosphate + PNP | cytosol | 3.1.3.1, 3.1.3.2, 3.1.3.41 | RP1_S2_assembly.RAST.CDS.3766 or RP1_S2_assembly.RAST.CDS.3766_mRNA or RP1_S2_assembly.RAST.CDS.4031 or RP1_S2_assembly.RAST.CDS.4031_mRNA | -